One subsystem of Path2Models BMID000000142035, a genome-scale metabolic model of Cellulosilyticum lentocellum (strain ATCC 49066 / DSM 5427 / NCIMB 11756 / RHM5): 8 reactions and 21 genes.
The model assigns no subsystems; reactions are grouped by the KEGG pathway of their KEGG reaction, so a group may be only a fragment of its pathway. Arrows are two-way because the pipeline did not curate directions.

- (6R)-5,10-methylenetetrahydrofolate + H2O + glycine <=> L-serine + (6S)-5,6,7,8-tetrahydrofolate in the intracellular. 5,10-Methylenetetrahydrofolate:glycine hydroxymethyltransferase (EC 2.1.2.1), encoded by Clole_1269 or MetaCyc_GIWK_3224_MONOMER or MetaCyc_GIWK_1367_MONOMER.
- H2O + linamarin <=> beta-D-glucose + 2-hydroxy-2-methylpropanenitrile in the intracellular. RXN-5341.c (EC 3.2.1.21), encoded by Clole_0559 or Clole_0676 or Clole_1639 or Clole_2594 or Clole_3150 or MetaCyc_GIWK_623_MONOMER or MetaCyc_GIWK_744_MONOMER or MetaCyc_GIWK_1743_MONOMER or MetaCyc_GIWK_2706_MONOMER or MetaCyc_GIWK_3275_MONOMER.
- beta-D-glucose + (2R)-2-hydroxy-2-methylbutanenitrile <=> lotaustralin + H2O in the intracellular. RXN-9674.c (EC 3.2.1.21), encoded by Clole_0559 or Clole_0676 or Clole_1639 or Clole_2594 or Clole_3150 or MetaCyc_GIWK_623_MONOMER or MetaCyc_GIWK_744_MONOMER or MetaCyc_GIWK_1743_MONOMER or MetaCyc_GIWK_2706_MONOMER or MetaCyc_GIWK_3275_MONOMER.
- H2O + dhurrin <=> beta-D-glucose + (S)-4-hydroxymandelonitrile in the intracellular. RXN-9588.c (EC 3.2.1.-, 3.2.1.21), encoded by Clole_0559 or Clole_0676 or Clole_1639 or Clole_2594 or Clole_3150.
- H2O + (R)-amygdalin <=> (R)-prunasin + D-glucopyranose in the intracellular. amygdalin beta-glucosidase (EC 3.2.1.117, 3.2.1.21), encoded by Clole_0559 or Clole_0676 or Clole_1639 or Clole_2594 or Clole_3150.
- H2O + (R)-prunasin <=> mandelonitrile + D-glucopyranose in the intracellular. (R)-Prunasin beta-D-glucohydrolase (EC 3.2.1.118, 3.2.1.21), encoded by Clole_0559 or Clole_0676 or Clole_1639 or Clole_2594 or Clole_3150.
- H(+) + diphosphate(3-) + AMP + L-asparagine zwitterion <=> NH4(+) + ATP + L-aspartate(1-) in the intracellular. L-aspartate:ammonia ligase (AMP-forming) (EC 6.3.1.1, 6.3.5.4), encoded by Clole_1688 or Clole_1047 or Clole_2480 or Clole_3703 or MetaCyc_GIWK_3847_MONOMER or MetaCyc_GIWK_1121_MONOMER or MetaCyc_GIWK_1792_MONOMER.
- NH4(+) + L-aspartate(1-) <=> L-asparagine zwitterion + H2O in the intracellular. L-Asparagine amidohydrolase (EC 3.5.1.1, 3.5.1.38, 3.5.5.4), encoded by Clole_2480 or Clole_1047 or Clole_1688 or Clole_3703 or MetaCyc_GIWK_2590_MONOMER.

Subsystem: Cyanoamino acid metabolism